SRR9206247.asm1 (Gibbons-Lab/2021_microbiome_course_data): Pyrimidine metabolism
Organism: an organism or community that the file does not name
21 reactions and 8 genes.
The model file names no subsystems; reactions are grouped by the subsystem or pathway that their identifiers have in BiGG, VMH, KEGG or MetaCyc, so a group may be only a fragment of its pathway.

1. DATP:uridine 5'-phosphotransferase (DATUP), EC 2.7.1.48
   DATP + Uridine => DADP + H+ + UMP  (cytosol)
   Genes: k141_32_42
   KEGG R01549; MetaNetX MNXR97177

2. DCMP deaminase (DCMPDA), EC 3.5.4.12
   DCMP + H2O + H+ => DUMP + Ammonium  (cytosol)
   Genes: k141_146_31 or k141_47_108
   Rhea 22924, 22925; KEGG R01663; MetaNetX MNXR97185

3. DGTP:uridine 5'-phosphotransferase (DGTUP), EC 2.7.1.48
   DGTP + Uridine => DGDP + H+ + UMP  (cytosol)
   Genes: k141_32_42
   KEGG R01880; MetaNetX MNXR97351

4. Dihydropyrimidinase (DHPD), EC 3.5.2.2
   5,6-dihydrouracil + H2O => N-Carbamoyl-beta-alanine + H+  (cytosol)
   Genes: k141_127_4
   Rhea 16121, 16122; KEGG R02269; MetaNetX MNXR97432

5. Beta-ureidopropionase (BUPN), EC 3.5.1.6
   N-Carbamoyl-beta-alanine + H2O + 2 H+ => Beta-Alanine + CO2 + Ammonium  (cytosol)
   Genes: k141_46_11
   Rhea 11184, 11185; KEGG R00905; MetaNetX MNXR96347

6. DTTP:uridine 5'-phosphotransferase (DTTUP), EC 2.7.1.48
   DTTP + Uridine => DTDP + H+ + UMP  (cytosol)
   Genes: k141_32_42
   KEGG R02097; MetaNetX MNXR97811

7. Pyrimidine-nucleoside phosphorylase (cytosine) (PYNP1), EC 2.4.2.2
   Cytosine + Alpha-D-Ribose 1-phosphate <=> Cytidine + Phosphate  (cytosol)
   KEGG R02296; MetaNetX MNXR103376

8. DATP:cytidine 5'-phosphotransferase (DATCY), EC 2.7.1.48
   Cytidine + DATP => CMP + DADP + H+  (cytosol)
   Genes: k141_32_42
   KEGG R01548; MetaNetX MNXR97172

9. DCTP:cytidine 5'-phosphotransferase (DCTCP), EC 2.7.1.48
   Cytidine + DCTP => CMP + DCDP + H+  (cytosol)
   Genes: k141_32_42
   KEGG R02371; MetaNetX MNXR97200

10. DGTP:cytidine 5'-phosphotransferase (DGTCY), EC 2.7.1.48
   Cytidine + DGTP => CMP + DGDP + H+  (cytosol)
   Genes: k141_32_42
   KEGG R02091; MetaNetX MNXR97326

11. DTTP:cytidine 5'-phosphotransferase (DTTGY), EC 2.7.1.48
   Cytidine + DTTP => CMP + DTDP + H+  (cytosol)
   Genes: k141_32_42
   KEGG R02096; MetaNetX MNXR97808

12. DUTP:cytidine 5'-phosphotransferase (DUTCP), EC 2.7.1.48
   Cytidine + DUTP <=> CMP + DUDP + H+  (cytosol)
   Genes: k141_32_42
   KEGG R02372; MetaNetX MNXR97821

13. ITP:cytidine 5'-phosphotransferase (ITCY), EC 2.7.1.48
   Cytidine + ITP => CMP + H+ + IDP  (cytosol)
   Genes: k141_127_59 or k141_32_42
   KEGG R00962; MetaNetX MNXR100885

14. Pyruvate kinase(5) (PYK5), EC 2.7.1.40
   H+ + IDP + Phosphoenolpyruvate => ITP + Pyruvate  (cytosol)
   Genes: k141_27_34
   KEGG R00724; MetaNetX MNXR103374

15. Uridine kinase (ITP:Uridine) (URIK3), EC 2.7.1.48
   ITP + Uridine => H+ + IDP + UMP  (cytosol)
   Genes: k141_127_59 or k141_32_42
   KEGG R00970; MetaNetX MNXR105164

16. UTP:cytidine 5'-phosphotransferase (UTCY), EC 2.7.1.48
   Cytidine + UTP => CMP + H+ + UDP  (cytosol)
   Genes: k141_32_42
   KEGG R00516; MetaNetX MNXR105173

17. RNTR3_2
   CTP + Reduced FMN => DCTP + FMN C17H19N4O9P + H2O  (cytosol)
   Genes: k141_134_49

18. DCTP:uridine 5'-phosphotransferase (DCTUP), EC 2.7.1.48
   DCTP + Uridine => DCDP + H+ + UMP  (cytosol)
   Genes: k141_32_42
   KEGG R02327; MetaNetX MNXR97206

19. RNTR4_2
   Reduced FMN + UTP => DUTP + FMN C17H19N4O9P + H2O  (cytosol)
   Genes: k141_134_49

20. DUTP:uridine 5'-phosphotransferase (DUTUP), EC 2.7.1.48
   DUTP + Uridine => DUDP + H+ + UMP  (cytosol)
   Genes: k141_32_42
   KEGG R02332; MetaNetX MNXR97823

21. UTP:uridine 5'-phosphotransferase (UTUP), EC 2.7.1.48
   Uridine + UTP => H+ + UDP + UMP  (cytosol)
   Genes: k141_32_42
   KEGG R00967; MetaNetX MNXR105177